bin23.mdl (vicru93/Community-scale-metabolic-modelling-in-AD): Glycerophospholipid metabolism
Organism: an organism or community that the file does not name
15 reactions and 1 gene.
The model file names no subsystems; reactions are grouped by the subsystem or pathway that their identifiers have in BiGG, VMH, KEGG or MetaCyc, so a group may be only a fragment of its pathway.

1. sn-Glycerol-3-phosphate:NADP+ 2-oxidoreductase (rxn00612_c0), EC 1.1.1.94
   Glycerone-phosphate + NADPH + H+ -> NADP + Glycerol-3-phosphate  (cytosol)

2. CTP:sn-glycerol-3-phosphate cytidylyltransferase (rxn00621_c0), EC 2.7.7.39
   CTP + Glycerol-3-phosphate -> PPi + CDPglycerol  (cytosol)
   Genes: bin23.fa_assembly.RAST.CDS.360

3. Lysophospholipase L2 (2-acylglycerophosphotidate, n-C12:0) (rxn08817_c0), EC 3.1.1.5
   ddca + 2 H+ + Glycerol-3-phosphate -> 2-dodecanoyl-sn-glycerol 3-phosphate + H2O  (cytosol)

4. Phospholipase A1 (phosphatidate, n-C12:0) (periplasm) (rxn09123_c0), EC 3.1.1.32
   H+ + ddca + 2-dodecanoyl-sn-glycerol 3-phosphate -> H2O + 1,2-didodecanoyl-sn-glycerol 3-phosphate  (cytosol)

5. cardiolipin hydrolase (periplasm, n-C12:0) (rxn08219_c0)
   1,2-didodecanoyl-sn-glycerol 3-phosphate + Phosphatidylglycerol didodecanoyl -> H2O + cardiolipin tetradodecanoyl  (cytosol)

6. cardiolipin synthase (periplasmic, n-C12:0) (rxn08226_c0)
   cardiolipin tetradodecanoyl + Glycerol -> 2 Phosphatidylglycerol didodecanoyl  (cytosol)

7. Phospholipase A2 (phosphatidylglycerol, n-C12:0) (periplasm) (rxn09158_c0), EC 3.1.1.4
   Phosphatidylglycerol didodecanoyl + H2O -> 1-Acyl-sn-glycero-3-phosphoglycerol dodecanoyl + H+ + ddca  (cytosol)

8. Lysophospholipase L1 (2-acylglycerophosphoglycerol, n-C12:0) (periplasm) (rxn08810_c0), EC 3.1.1.5
   H2O + 1-Acyl-sn-glycero-3-phosphoglycerol dodecanoyl -> H+ + ddca + Glycerophosphoglycerol  (cytosol)

9. Lysophospholipase L1 (2-acylglycerophosphoglycerol, n-C18:0) (periplasm) (rxn08815_c0), EC 3.1.1.5
   Glycerophosphoglycerol + H+ + ocdca -> 1-Acyl-sn-glycero-3-phosphoglycerol octadecanoyl + H2O  (cytosol)

10. Phospholipase A2 (phosphatidylglycerol, n-C18:0) (periplasm) (rxn09163_c0), EC 3.1.1.4
   H+ + ocdca + 1-Acyl-sn-glycero-3-phosphoglycerol octadecanoyl -> H2O + Phosphatidylglycerol dioctadecanoyl  (cytosol)

11. Lysophospholipase L2 (2-acylglycerophosphotidate, n-C18:0) (rxn08822_c0), EC 3.1.1.5
   ocdca + 2 H+ + Glycerol-3-phosphate -> 2-octadecanoyl-sn-glycerol 3-phosphate + H2O  (cytosol)

12. Phospholipase A1 (phosphatidate, n-C18:0) (periplasm) (rxn09128_c0), EC 3.1.1.32
   H+ + ocdca + 2-octadecanoyl-sn-glycerol 3-phosphate -> 1,2-dioctadecanoyl-sn-glycerol 3-phosphate + H2O  (cytosol)

13. CDP-diacylglycerol synthetase (n-C18:0) (rxn08311_c0), EC 2.7.7.41
   CTP + 1,2-dioctadecanoyl-sn-glycerol 3-phosphate -> CDP-1,2-dioctadecanoylglycerol + PPi + H+  (cytosol)

14. Phosphatidylserine syntase (n-C18:0) (rxn09210_c0), EC 2.7.8.8
   L-Serine + CDP-1,2-dioctadecanoylglycerol -> CMP + 2 H+ + phosphatidylserine dioctadecanoyl  (cytosol)

15. Phosphatidylserine decarboxylase (n-C18:0) (rxn09202_c0), EC 4.1.1.65
   phosphatidylserine dioctadecanoyl + 2 H+ -> CO2 + phosphatidylethanolamine dioctadecanoyl  (cytosol)